A KEGG organism pathway
Organism: Ornithobacterium rhinotracheale ORT-UMN 88 (Prokaryotes > Bacteria > Bacteroidota > Ornithobacterium)
Derived from the reference map by orthology, which does not show that the pathway is active here.

[Reaction sequence 1]
1. Dimethylallyl diphosphate + Isopentenyl diphosphate => Geranyl diphosphate. Dimethylallyl diphosphate + Isopentenyl diphosphate <=> Diphosphate + Geranyl diphosphate (R01658, EC 2.5.1.1). Catalysed by geranylgeranyl diphosphate synthase, type II: Q785_04820.
2. Geranyl diphosphate + Isopentenyl diphosphate => trans,trans-Farnesyl diphosphate. Geranyl diphosphate + Isopentenyl diphosphate <=> Diphosphate + trans,trans-Farnesyl diphosphate (R02003, EC 2.5.1.10). Catalysed by geranylgeranyl diphosphate synthase, type II: Q785_04820.
3. trans,trans-Farnesyl diphosphate + Isopentenyl diphosphate => Geranylgeranyl diphosphate. trans,trans-Farnesyl diphosphate + Isopentenyl diphosphate <=> Diphosphate + Geranylgeranyl diphosphate (R02061, EC 2.5.1.29). Catalysed by geranylgeranyl diphosphate synthase, type II: Q785_04820.

[Further reactions]
  (S)-3-Hydroxy-3-methylglutaryl-CoA <=> (R)-Mevalonate. (R)-Mevalonate + CoA + 2 NAD+ <=> (S)-3-Hydroxy-3-methylglutaryl-CoA + 2 NADH + 2 H+ (R02081, EC 1.1.1.88). Catalysed by hydroxymethylglutaryl-CoA reductase: Q785_04750.
  (R)-Mevalonate => (R)-5-Phosphomevalonate. ATP + (R)-Mevalonate <=> ADP + (R)-5-Phosphomevalonate (R02245, EC 2.7.1.36). Catalysed by mevalonate kinase: Q785_05735.
  Isopentenyl diphosphate <=> Dimethylallyl diphosphate (R01123, EC 5.3.3.2). Catalysed by isopentenyl-diphosphate Delta-isomerase: Q785_11855.
  D-Glyceraldehyde 3-phosphate + Pyruvate <=> 1-Deoxy-D-xylulose 5-phosphate. Pyruvate + D-Glyceraldehyde 3-phosphate <=> 1-Deoxy-D-xylulose 5-phosphate + CO2 (R05636, EC 2.2.1.7). Catalysed by 1-deoxy-D-xylulose-5-phosphate synthase: Q785_08710.
  (R)-5-Diphosphomevalonate => Isopentenyl diphosphate. ATP + (R)-5-Diphosphomevalonate <=> ADP + Orthophosphate + Isopentenyl diphosphate + CO2 (R01121, EC 4.1.1.33). Catalysed by diphosphomevalonate decarboxylase: Q785_04035.
  trans,trans-Farnesyl diphosphate => di-trans,poly-cis-Undecaprenyl diphosphate. trans,trans-Farnesyl diphosphate + 8 Isopentenyl diphosphate <=> di-trans,poly-cis-Undecaprenyl diphosphate + 8 Diphosphate (R06447, EC 2.5.1.31). Catalysed by undecaprenyl diphosphate synthase: Q785_03905.
  trans,trans-Farnesyl diphosphate => all-trans-Octaprenyl diphosphate. trans,trans-Farnesyl diphosphate + 5 Isopentenyl diphosphate <=> all-trans-Octaprenyl diphosphate + 5 Diphosphate (R09248, EC 2.5.1.90). Catalysed by octaprenyl-diphosphate synthase: Q785_00890.

Name of this pathway: Terpenoid backbone biosynthesis - Ornithobacterium rhinotracheale ORT-UMN 88
KEGG pathway ori00900
Class: Metabolism > Metabolism of terpenoids and polyketides

[Modules complete in this genome]
  C10-C20 isoprenoid biosynthesis, bacteria (M00364)
